One subsystem of Path2Models BMID000000140412, a genome-scale metabolic model of Escherichia coli O7:K1 (strain IAI39 / ExPEC): 4 reactions and 4 genes.
The model assigns no subsystems; reactions are grouped by the KEGG pathway of their KEGG reaction, so a group may be only a fragment of its pathway. Arrows are two-way because the pipeline did not curate directions.

reaction | equation | compartment | EC | gene rule | PMID
Digalactosylceramide galactohydrolase | H2O + lactosyl-N-acylsphingosine ⇌ D-galactosyl-N-acylsphingosine + D-galactopyranose | intracellular | 3.2.1.22 | ECIAI39_4543 | -
Sulfatide sulfohydrolase | 2 H(+) + D-galactosyl-N-acylsphingosine + sulfate ⇌ galactosylceramide sulfate + H2O | intracellular | 3.1.6.1, 3.1.6.8 | ECIAI39_2989 or MetaCyc_GJ8I_19_MONOMER | -
R06099 | H2O + lactosyl-N-acylsphingosine ⇌ beta-D-glucosyl-(1<->1)-ceramide + D-galactopyranose | intracellular | 3.2.1.23 | ECIAI39_0334 | -
UDP-galactose:beta-D-glucosyl-(1<->1)-ceramide beta-1,4-galactosyltransferase | H(+) + UDP + lactosyl-N-acylsphingosine ⇌ beta-D-glucosyl-(1<->1)-ceramide + UDP-alpha-D-galactose | intracellular | 2.4.1.274, 2.4.1.275 | ECIAI39_0334 | -

Genes: ECIAI39_4543, ECIAI39_0334, ECIAI39_2989, MetaCyc_GJ8I_19_MONOMER

Subsystem: Sphingolipid metabolism